One subsystem of AGORA2 Campylobacter jejuni subsp jejuni 260 94, a genome-scale metabolic model of Campylobacter jejuni subsp jejuni 260 94, version 2.01: 4 reactions and 1 gene.

reaction | equation | compartment | EC | gene rule | PMID
Chloramphenicol Microbiota nitroreduction | Chloramphenicol + proton + Nicotinamide adenine dinucleotide phosphate - reduced ⇌ Water + Nicotinamide adenine dinucleotide phosphate + Nitrosochloramphenicol | cytosol | - | 360108.4.304.peg | -
Clonazepam Microbiota nitroreduction | Clonazepam + 3 proton + 3 Nicotinamide adenine dinucleotide phosphate - reduced ⇌ 7-Aminoclonazepam + 2 Water + 3 Nicotinamide adenine dinucleotide phosphate | cytosol | - | 360108.4.304.peg | -
H+/K+ Gastric/Non-Gastric P-ATPase And ABC ATPase, periplasmatic | ATP [cytosol] + Water [cytosol] + potassium [periplasm] → ADP [cytosol] + proton [periplasm] + potassium [cytosol] + hydrogenphosphate [cytosol] | several | 3.6.3.10, 3.6.3.12 | - | -
Nitrazepam Microbiota nitroreduction | 3 proton + 3 Nicotinamide adenine dinucleotide phosphate - reduced + Nitrazepam, Benzalin, Neozepam ⇌ 7-Amino Nitrozepam + 2 Water + 3 Nicotinamide adenine dinucleotide phosphate | cytosol | - | 360108.4.304.peg | -

Subsystem: Drug metabolism